AGORA2 Streptococcus agalactiae GB00300: Valine, leucine, and isoleucine metabolism
Organism: Streptococcus agalactiae GB00300
12 reactions and 6 genes.

1. acetolactate synthase (ACLS), EC 2.2.1.6
   H+ + 2 Pyruvate => (S)-2-Acetolactate + CO2  (cytosol)
   Genes: alsS

2. pyruvatethiamin diphosphate acetaldehydetransferase (ACLS_a), EC 2.2.1.6
   H+ + Pyruvate + Thiamine diphosphate => CO2 + Hydroxy ethyl Thiamin diphosphate  (cytosol)
   Genes: SAG0324_RS117640 or alsS

3. 3 hydroxyisobutyrate dehydrogenase (HIBD), EC 1.1.1.31
   3-hydroxy-2-methylpropanoate + NAD+ => 2-methyl-3-oxopropanoate + H+ + NADH  (cytosol)
   Genes: SAG0324_RS120470

4. Isoleucine Transaminase (ILETA), EC 2.6.1.42
   2-Oxoglutarate + L-isoleucine <=> 3-methyl-2-oxopentanoate + L-glutamate  (cytosol)
   Genes: 1154915.3.1202_18.peg

5. 2-oxoisovalerate dehydrogenase (acylating; 3-methyl-2-oxopentanoate) (OIVD3), EC 1.2.1.25
   3-methyl-2-oxopentanoate + CoA + NAD+ => 2-methylbutanoyl-CoA(4-) + CO2 + NADH  (cytosol)

6. Leucine Transaminase (LEUTA), EC 2.6.1.42, 2.6.1.6, 2.6.1.67
   2-Oxoglutarate + L-leucine <=> 4-methyl-2-oxopentanoate + L-glutamate  (cytosol)
   Genes: 1154915.3.1202_18.peg

7. 2-oxoisovalerate dehydrogenase (acylating; 4-methyl-2-oxopentaoate) (OIVD1r), EC 1.2.1.25
   4-methyl-2-oxopentanoate + CoA + NAD+ <=> CO2 + Isovaleryl-CoA + NADH  (cytosol)

8. Valine Transaminase (VALTA), EC 2.6.1.42, 2.6.1.6
   2-Oxoglutarate + L-valine <=> 3-methyl-2-oxobutanoate + L-glutamate  (cytosol)
   Genes: 1154915.3.1202_18.peg

9. ketol-acid reductoisomerase (2-Acetolactate) (KARA2), EC 1.1.1.86
   (S)-2-Aceto-2-hydroxybutanoate + H+ + NADPH <=> (R)-2,3-Dihydroxy-3-methylpentanoate + NADP+  (cytosol)

10. Dihydroxy-acid dehydratase (2,3-dihydroxy-3-methylpentanoate) (DHAD2), EC 4.2.1.9
   (R)-2,3-Dihydroxy-3-methylpentanoate => 3-methyl-2-oxopentanoate + H2O  (cytosol)

11. 2-Methylacetyl-CoA thiolase (MACCOAT), EC 2.3.1.16
   2-methylacetoacetyl-CoA(4-) + CoA => Acetyl-CoA + Propanoyl-CoA  (cytosol)
   Genes: SAG0324_RS114055

12. (2R,3S)-2-methylmalyl-CoA hydro-lyase (2-methylfumaryl-CoA-forming) (MMCOAHL)
   L-erythro-3-Methylmalyl-CoA <=> H2O + H+ + Mesaconyl-CoA  (cytosol)
   Genes: WP_000667365.1

Genes: alsS, SAG0324_RS117640, SAG0324_RS120470, 1154915.3.1202_18.peg, SAG0324_RS114055, WP_000667365.1